# Cardiolipin Biosynthesis CL(18:1(9Z)/16:1(9Z)/22:5(4Z,7Z,10Z,13Z,16Z)/18:1(11Z)) (SMP0028940, PW029817)

Organism: Homo sapiens
Category: Metabolic

## Description
Cardiolipin (CL) is an important component of the inner mitochondrial membrane where it constitutes about 20% of the total lipid composition. It is essential for the optimal function of numerous enzymes that are involved in mitochondrial energy metabolism. (Wikipedia) Cardiolipin biosynthesis occurs mainly in the mitochondria, but there also exists an alternative synthesis route for CDP-diacylglycerol that takes place in the endoplasmic reticulum. This second route may supplement this pathway. All membrane-localized enzymes are coloured dark green in the image. First, dihydroxyacetone phosphate (or glycerone phosphate) from glycolysis is used by the cytosolic enzyme glycerol-3-phosphate dehydrogenase [NAD(+)] to synthesize sn-glycerol 3-phosphate. Second, the mitochondrial outer membrane enzyme glycerol-3-phosphate acyltransferase esterifies an acyl-group to the sn-1 position of sn-glycerol 3-phosphate to form 1-acyl-sn-glycerol 3-phosphate (lysophosphatidic acid or LPA). Third, the enzyme 1-acyl-sn-glycerol-3-phosphate acyltransferase converts LPA into phosphatidic acid (PA or 1,2-diacyl-sn-glycerol 3-phosphate) by esterifying an acyl-group to the sn-2 position of the glycerol backbone. PA is then transferred to the inner mitochondrial membrane to continue cardiolipin synthesis. Fourth, magnesium-dependent phosphatidate cytidylyltransferase catalyzes the conversion of PA into CDP-diacylglycerol. Fifth, CDP-diacylglycerol--glycerol-3-phosphate 3-phosphatidyltransferase synthesizes phosphatidylglycerophosphate (PGP). Sixth, phosphatidylglycerophosphatase and protein-tyrosine phosphatase dephosphorylates PGP to form phosphatidylglycerol (PG). Last, cardiolipin synthase catalyzes the synthesis of cardiolipin by transferring a phosphatidyl group from a second CDP-diacylglycerol to PG. It requires a divalent metal cation cofactor.

## Steps
1. NADH + Dihydroxyacetone phosphate + Hydrogen Ion => NAD + Glycerol 3-phosphate; catalysed by Glycerol-3-phosphate dehydrogenase [NAD(+)], cytoplasmic (GPD1)
2. Oleoyl-CoA + Glycerol 3-phosphate => Coenzyme A + LPA(18:1(9Z)/0:0); catalysed by Glycerol-3-phosphate acyltransferase 1, mitochondrial (GPAM)
3. LPA(18:1(9Z)/0:0) + Palmitoleyl-CoA => Coenzyme A + PA(18:1(9Z)/16:1(9Z)); catalysed by 1-acyl-sn-glycerol-3-phosphate acyltransferase epsilon (AGPAT5)
4. PA(18:1(9Z)/16:1(9Z)) + Cytidine triphosphate => CDP-DG(18:1(9Z)/16:1(9Z)) + Pyrophosphate; catalysed by Phosphatidate cytidylyltransferase 2 (CDS2); EC 2.7.7.41
5. CDP-DG(18:1(9Z)/16:1(9Z)) + Glycerol 3-phosphate => Cytidine monophosphate + PGP(18:1(9Z)/16:1(9Z)); catalysed by CDP-diacylglycerol--glycerol-3-phosphate 3-phosphatidyltransferase, mitochondrial (PGS1); EC 2.7.8.5
6. PGP(18:1(9Z)/16:1(9Z)) + Water => PG(18:1(9Z)/16:1(9Z)) + Phosphate; catalysed by Phosphatidylglycerophosphatase and protein-tyrosine phosphatase 1 (PTPMT1)
7. CDP-DG(22:5(4Z,7Z,10Z,13Z,16Z)/18:1(11Z)) + PG(18:1(9Z)/16:1(9Z)) => Cytidine monophosphate + CL(18:1(9Z)/16:1(9Z)/22:5(4Z,7Z,10Z,13Z,16Z)/18:1(11Z)); catalysed by Cardiolipin synthase (CRLS1)

## Linked pathways
Glycolysis via Dihydroxyacetone phosphate

## Proteins
Phosphatidate cytidylyltransferase 2 (CDS2, O95674); Cardiolipin synthase (CRLS1, Q9UJA2); CDP-diacylglycerol--glycerol-3-phosphate 3-phosphatidyltransferase, mitochondrial (PGS1, Q32NB8); Glycerol-3-phosphate acyltransferase 1, mitochondrial (GPAM, Q9HCL2); Glycerol-3-phosphate dehydrogenase [NAD(+)], cytoplasmic (GPD1, P21695); Phosphatidylglycerophosphatase and protein-tyrosine phosphatase 1 (PTPMT1, Q8WUK0); 1-acyl-sn-glycerol-3-phosphate acyltransferase epsilon (AGPAT5, Q9NUQ2)

## Metabolites
CDP-DG(18:1(9Z)/16:1(9Z)); CDP-DG(22:5(4Z,7Z,10Z,13Z,16Z)/18:1(11Z)); CL(18:1(9Z)/16:1(9Z)/22:5(4Z,7Z,10Z,13Z,16Z)/18:1(11Z)); Coenzyme A; Cytidine monophosphate; Cytidine triphosphate; Dihydroxyacetone phosphate; Glycerol 3-phosphate; Hydrogen Ion; LPA(18:1(9Z)/0:0); NAD; NADH; Oleoyl-CoA; PA(18:1(9Z)/16:1(9Z)); PG(18:1(9Z)/16:1(9Z)); PGP(18:1(9Z)/16:1(9Z)); Palmitoleyl-CoA; Phosphate; Pyrophosphate; Water

## References
PMID 16678169, PMID 21173190, PMID 22409430, PMID 18238778, PMID 16460752, PMID 24549054, PMID 7772607, PMID 14702039, PMID 17974005